Rectum.out.p_ctg.gfa.seq.fa.len.circular.fa.121 (ParkinsonLab/ChickenGIT_modeling): pyrimidine ribonucleosides salvage II
Organism: an organism or community that the file does not name
5 reactions and 1 gene.

1. Cytidine aminohydrolase, EC 3.5.4.5, 3.5.4.14
   H2O + H+ + Cytidine => NH3 + Uridine  (cytosol)

2. Uridine ribohydrolase, EC 3.2.2.3
   H2O + Uridine <=> Uracil + D-Ribose  (cytosol)
   Genes: Rectum_out_p_ctg_gfa_seq_fa_len_circular_10662_12518

3. Uridine ribohydrolase, EC 3.2.2.3
   H2O + Uridine <=> Uracil + beta-D-Ribofuranose  (cytosol)
   Genes: Rectum_out_p_ctg_gfa_seq_fa_len_circular_10662_12518

4. Deoxycytidine aminohydrolase, EC 3.5.4.5, 3.5.4.14
   H2O + H+ + Deoxycytidine => NH3 + Deoxyuridine  (cytosol)

5. 5'-deoxy-5-fluorocytidine aminohydrolase, EC 3.5.4.5, 3.5.4.14
   H2O + H+ + 5'-Deoxy-5-fluorocytidine => NH3 + Doxifluridine  (cytosol)